Tryptophan metabolism in an organism or community that the file does not name
Subsystem of Lu2021_Ylipolytica_MODEL2109130007 (rpazuki/Organisms-Of-Interest), a genome-scale metabolic model of an organism or community that the file does not name. It holds 25 reactions and 18 genes.

1. acetyl-CoA C-acetyltransferase, EC 2.3.1.9
   2 acetyl-CoA <-> acetoacetyl-CoA + CoA  (cytoplasm)
   Genes: YPL028W [Yarrowia_lipolytica@Seq_1642]

2. acetyl-CoA C-acetyltransferase, EC 2.3.1.9
   2 acetyl-CoA <-> acetoacetyl-CoA + CoA  (mitochondrion)
   Genes: YPL028W [Yarrowia_lipolytica@Seq_1642]

3. aldehyde dehydrogenase (acetylaldehyde, NAD), EC 1.2.1.5
   acetaldehyde + H2O + NAD -> acetate + 2 H+ + NADH  (mitochondrion)
   Genes: YER073W [Yarrowia_lipolytica@Seq_326] or YER073W [Yarrowia_lipolytica@Seq_556] or YER073W [Yarrowia_lipolytica@Seq_5768]
   Evidence: PMID 15256563

4. aldehyde dehydrogenase (acetylaldehyde, NADP), EC 1.2.1.5
   acetaldehyde + H2O + NADP(+) -> acetate + 2 H+ + NADPH  (mitochondrion)
   Genes: YER073W [Yarrowia_lipolytica@Seq_326] or YER073W [Yarrowia_lipolytica@Seq_556] or YER073W [Yarrowia_lipolytica@Seq_5768]
   Evidence: PMID 15256563

5. aldehyde dehydrogenase (indole-3-acetaldehyde, NAD), EC 1.2.1.5
   H2O + indol-3-ylacetaldehyde + NAD -> 2 H+ + indole-3-acetate + NADH  (mitochondrion)
   Genes: YER073W [Yarrowia_lipolytica@Seq_326] or YER073W [Yarrowia_lipolytica@Seq_556] or YER073W [Yarrowia_lipolytica@Seq_5768]

6. aldehyde dehydrogenase (indole-3-acetaldehyde, NADP), EC 1.2.1.5
   H2O + indol-3-ylacetaldehyde + NADP(+) -> 2 H+ + indole-3-acetate + NADPH  (mitochondrion)
   Genes: YER073W [Yarrowia_lipolytica@Seq_326] or YER073W [Yarrowia_lipolytica@Seq_556] or YER073W [Yarrowia_lipolytica@Seq_5768]
   Evidence: PMID 9675847

7. Aminobutyraldehyde dehydrogenase, EC 1.2.1.5
   4-aminobutanal + H2O + NAD -> gamma-aminobutyrate + 2 H+ + NADH  (mitochondrion)
   Genes: YER073W [Yarrowia_lipolytica@Seq_326] or YER073W [Yarrowia_lipolytica@Seq_556] or YER073W [Yarrowia_lipolytica@Seq_5768]

8. catalase, EC 1.11.1.6
   2 hydrogen peroxide -> 2 H2O + oxygen  (cytoplasm)
   Genes: YGR088W [Yarrowia_lipolytica@Seq_3084] or YGR088W [Yarrowia_lipolytica@Seq_943]
   Evidence: PMID 3536508

9. catalase, EC 1.11.1.6
   2 hydrogen peroxide -> 2 H2O + oxygen  (peroxisome)
   Genes: YDR256C [Yarrowia_lipolytica@Seq_855]
   Evidence: PMID 9931255

10. L-tryptophan:oxygen 2,3-oxidoreductase (decyclizing), EC 1.13.11.52
   L-tryptophan + oxygen -> N-formyl-L-kynurenine  (cytoplasm)
   Genes: YJR078W [Yarrowia_lipolytica@Seq_1589]
   Evidence: PMID 12062417

11. N-formyl-L-kynurenine amidohydrolase, EC 3.5.1.9
   H2O + N-formyl-L-kynurenine -> formate + H+ + L-kynurenine  (cytoplasm)
   Genes: YDR428C [Yarrowia_lipolytica@Seq_1474]
   Evidence: PMID 18205391

12. kynureninase, EC 3.7.1.3
   H2O + L-kynurenine -> anthranilate + H+ + L-alanine  (cytoplasm)
   Genes: YLR231C [Yarrowia_lipolytica@Seq_1117]
   Evidence: PMID 12062417

13. kynurenine aminotransferase, EC 2.6.1.7
   L-kynurenine + pyruvate <-> L-alanine + kynurenic acid  (cytoplasm)
   Genes: YJL060W [Yarrowia_lipolytica@Seq_3809]
   Evidence: PMID 18205391

14. kynurenine 3-monooxygenase, EC 1.14.13.9
   H+ + L-kynurenine + NADPH + oxygen -> 3-hydroxy-L-kynurenine + H2O + NADP(+)  (cytoplasm)
   Genes: YBL098W [Yarrowia_lipolytica@Seq_262]
   Evidence: PMID 12062417

15. 3-hydroxy-L-kynurenine hydrolase, EC 3.7.1.3
   3-hydroxy-L-kynurenine + H2O -> 3-hydroxyanthranilate + L-alanine  (cytoplasm)
   Genes: YLR231C [Yarrowia_lipolytica@Seq_1117]

16. 3-hydroxyanthranilate 3,4-dioxygenase, EC 1.13.11.6
   3-hydroxyanthranilate + oxygen -> 2-amino-3-carboxymuconate-6-semialdehyde + H+  (cytoplasm)
   Genes: YJR025C [Yarrowia_lipolytica@Seq_2301]
   Evidence: PMID 9539135

17. aldehyde dehydrogenase (acetaldehyde, NADP), EC 1.2.1.4
   acetaldehyde + H2O + NADP(+) -> acetate + 2 H+ + NADPH  (cytoplasm)
   Genes: YER073W [Yarrowia_lipolytica@Seq_326] or YER073W [Yarrowia_lipolytica@Seq_556] or YER073W [Yarrowia_lipolytica@Seq_5768]
   Evidence: PMID 15256563

18. aldehyde dehydrogenase (indole-3-acetaldehyde, NADP), EC 1.2.1.4
   H2O + indol-3-ylacetaldehyde + NADP(+) -> 2 H+ + indole-3-acetate + NADPH  (cytoplasm)
   Genes: YER073W [Yarrowia_lipolytica@Seq_326] or YER073W [Yarrowia_lipolytica@Seq_556] or YER073W [Yarrowia_lipolytica@Seq_5768]

19. 2-aminoadipate transaminase, EC 2.6.1.39, 2.6.1.57, 2.6.1.7
   2-oxoadipic acid + L-glutamate <-> 2-oxoglutarate + L-2-aminoadipate  (cytoplasm)
   Genes: YER152C [Yarrowia_lipolytica@Seq_587] or YGL202W [Yarrowia_lipolytica@Seq_286] or YJL060W [Yarrowia_lipolytica@Seq_3809]
   Evidence: PMID 10714900, 19342587

20. phenylalanine transaminase, EC 2.6.1.39, 2.6.1.57
   2-oxoglutarate + L-phenylalanine <-> keto-phenylpyruvate + L-glutamate  (cytoplasm)
   Genes: YGL202W [Yarrowia_lipolytica@Seq_286]
   Evidence: PMID 9491082, 9491083

21. tyrosine transaminase, EC 2.6.1.39, 2.6.1.57
   3-(4-hydroxyphenyl)pyruvate + L-glutamate <-> 2-oxoglutarate + L-tyrosine  (cytoplasm)
   Genes: YGL202W [Yarrowia_lipolytica@Seq_286]
   Evidence: PMID 9491082, 9491083

22. tryptophan transaminase, EC 2.6.1.39, 2.6.1.57
   2-oxoglutarate + L-tryptophan -> indole-3-pyruvate + L-glutamate  (cytoplasm)
   Genes: YGL202W [Yarrowia_lipolytica@Seq_286]
   Evidence: PMID 9491082, 9491083

23. glycine-cleavage complex (lipoamide), EC 1.2.4.2, 1.4.4.2, 1.8.1.4, 2.1.2.10, 2.3.1.61
   dihydrolipoamide + NAD -> H+ + lipoamide + NADH  (mitochondrion)
   Genes: (YAL044C [Yarrowia_lipolytica@Seq_2542] and YDR019C [Yarrowia_lipolytica@Seq_283] and YFL018C [Yarrowia_lipolytica@Seq_1613] and YMR189W [Yarrowia_lipolytica@Seq_4455]) or (YDR148C [Yarrowia_lipolytica@Seq_5199] and YFL018C [Yarrowia_lipolytica@Seq_1613] and YIL125W [Yarrowia_lipolytica@Seq_4554])

24. oxoglutarate dehydrogenase (lipoamide), EC 1.2.4.2, 1.8.1.4, 2.3.1.61
   2-oxoglutarate + H+ + lipoamide -> CO2 + S(8)-succinyldihydrolipoamide  (mitochondrion)
   Genes: YDR148C [Yarrowia_lipolytica@Seq_5199] and YFL018C [Yarrowia_lipolytica@Seq_1613] and YIL125W [Yarrowia_lipolytica@Seq_4554]
   Evidence: PMID 10224250

25. oxoglutarate dehydrogenase (dihydrolipoamide S-succinyltransferase), EC 1.2.4.2, 1.8.1.4, 2.3.1.61
   CoA + S(8)-succinyldihydrolipoamide -> dihydrolipoamide + succinyl-CoA  (mitochondrion)
   Genes: YDR148C [Yarrowia_lipolytica@Seq_5199] and YFL018C [Yarrowia_lipolytica@Seq_1613] and YIL125W [Yarrowia_lipolytica@Seq_4554]
   Evidence: PMID 2178788